Model Exported from COBRA Toolbox (emilpaulitz/PCM): Water-water cycle
Organism: an organism or community that the file does not name
8 reactions and 48 genes.

1. NADH:monodehydroascorbate oxidoreductase (R00095), EC 1.6.5.4
   NADH + H+, proton + 2 Monodehydroascorbate => NAD+ + 2 Ascorbate  (chloroplast)
   Genes: ATAre_6_1G56120

2. L-ascorbate:hydrogen-peroxide oxidoreductase (R00644), EC 1.11.1.11
   Hydrogen peroxide + Ascorbate => 2 H2O, water + Dehydroascorbate  (chloroplast)
   Genes: ATAre_6_1G68980 or ATAre_6_4G16130

3. photosystem II (PSII_h), EC 1.10.3.9
   2 H2O, water [chloroplast] + 4 H+, proton [chloroplast] + 4 Photon [chloroplast] + 2 Plastoquinone-9 [chloroplast] => O2, oxygen [chloroplast] + 2 Plastoquinol-9 [chloroplast] + 4 H+, proton [thylakoidLumen]
   Genes: (AtCg00020 and AtCg00070 and AtCg00080 and AtCg00220 and AtCg00270 and AtCg00280 and AtCg00300 and AtCg00550 and AtCg00560 and AtCg00570 and AtCg00580 and AtCg00680 and AtCg00690 and AtCg00700 and AtCg00710 and ATAre_6_1G15470 and ATAre_6_1G42300 and ATAre_6_1G59830 and ATAre_6_1G70500 and ATAre_6_2G13960 and ATAre_6_2G29400 and ATAre_6_3G30170 and (ATAre_6_3G46040 or ATAre_6_5G64600) and ATAre_6_4G14110) or (AtCg00020 and AtCg00070 and AtCg00080 and AtCg00220 and AtCg00270 and AtCg00280 and AtCg00300 and AtCg00550 and AtCg00560 and AtCg00570 and AtCg00580 and AtCg00680 and AtCg00690 and AtCg00700 and AtCg00710 and ATAre_6_1G15470 and ATAre_6_1G42300 and ATAre_6_1G59830 and ATAre_6_1G70500 and ATAre_6_2G13960 and ATAre_6_2G29400 and ATAre_6_3G30170 and (ATAre_6_3G46040 or ATAre_6_5G64600) and ATAre_6_4G28260) or (AtCg00020 and AtCg00070 and AtCg00080 and AtCg00220 and AtCg00270 and AtCg00280 and AtCg00300 and AtCg00550 and AtCg00560 and AtCg00570 and AtCg00580 and AtCg00680 and AtCg00690 and AtCg00700 and AtCg00710 and ATAre_6_1G15470 and ATAre_6_1G42300 and ATAre_6_1G59830 and ATAre_6_1G70500 and ATAre_6_2G13960 and ATAre_6_2G29400 and ATAre_6_3G30170 and ATAre_6_4G14110 and (ATAre_6_3G46040 or ATAre_6_5G64600)) or (AtCg00020 and AtCg00070 and AtCg00080 and AtCg00220 and AtCg00270 and AtCg00280 and AtCg00300 and AtCg00550 and AtCg00560 and AtCg00570 and AtCg00580 and AtCg00680 and AtCg00690 and AtCg00700 and AtCg00710 and ATAre_6_1G15470 and ATAre_6_1G42300 and ATAre_6_1G59830 and ATAre_6_1G70500 and ATAre_6_2G13960 and ATAre_6_2G29400 and ATAre_6_3G30170 and ATAre_6_4G28260 and (ATAre_6_3G46040 or ATAre_6_5G64600))

4. superoxide:superoxide oxidoreductase (R00275), EC 1.15.1.1
   2 H+, proton + 2 Superoxide <=> O2, oxygen + Hydrogen peroxide  (chloroplast)
   Genes: ATAre_6_2G27260

5. Mehler reaction, oxygen reduction from PSI (O2redPSI_h), EC 1.97.1.12
   O2, oxygen + Reduced ferredoxin => Oxidized ferredoxin + Superoxide  (chloroplast)
   Genes: (AtCg00340 and AtCg00350 and AtCg00510 and AtCg00630 and AtCg01060 and (ATAre_6_1G12050 or ATAre_6_4G12980) and ATAre_6_1G17160 and ATAre_6_1G36940 and ATAre_6_1G37840 and (ATAre_6_1G47150 or ATAre_6_3G25220) and ATAre_6_1G49680 and ATAre_6_2G20010 and ATAre_6_2G45470 and ATAre_6_4G19850 and ATAre_6_5G62000) or (AtCg00340 and AtCg00350 and AtCg00510 and AtCg00630 and AtCg01060 and (ATAre_6_1G12050 or ATAre_6_4G12980) and ATAre_6_1G17160 and ATAre_6_1G36940 and ATAre_6_1G37840 and ATAre_6_1G49680 and ATAre_6_2G20010 and ATAre_6_2G45470 and (ATAre_6_1G47150 or ATAre_6_3G25220) and ATAre_6_4G19850 and ATAre_6_5G62000) or (AtCg00340 and AtCg00350 and AtCg00510 and AtCg00630 and AtCg01060 and (ATAre_6_1G12050 or ATAre_6_4G12980) and ATAre_6_1G17160 and ATAre_6_1G36940 and ATAre_6_1G37840 and (ATAre_6_1G47150 or ATAre_6_3G25220) and ATAre_6_1G49680 and ATAre_6_2G45470 and ATAre_6_4G19850 and ATAre_6_4G35910 and ATAre_6_5G62000) or (AtCg00340 and AtCg00350 and AtCg00510 and AtCg00630 and AtCg01060 and ATAre_6_1G17160 and ATAre_6_1G36940 and ATAre_6_1G37840 and (ATAre_6_1G47150 or ATAre_6_3G25220) and ATAre_6_1G49680 and ATAre_6_2G20010 and ATAre_6_2G45470 and (ATAre_6_1G12050 or ATAre_6_4G12980) and ATAre_6_4G19850 and ATAre_6_5G62000) or (AtCg00340 and AtCg00350 and AtCg00510 and AtCg00630 and AtCg01060 and (ATAre_6_1G12050 or ATAre_6_4G12980) and ATAre_6_1G17160 and ATAre_6_1G36940 and ATAre_6_1G37840 and ATAre_6_1G49680 and ATAre_6_2G45470 and (ATAre_6_1G47150 or ATAre_6_3G25220) and ATAre_6_4G19850 and ATAre_6_4G35910 and ATAre_6_5G62000) or (AtCg00340 and AtCg00350 and AtCg00510 and AtCg00630 and AtCg01060 and ATAre_6_1G17160 and ATAre_6_1G36940 and ATAre_6_1G37840 and ATAre_6_1G49680 and ATAre_6_2G20010 and ATAre_6_2G45470 and (ATAre_6_1G47150 or ATAre_6_3G25220) and (ATAre_6_1G12050 or ATAre_6_4G12980) and ATAre_6_4G19850 and ATAre_6_5G62000) or (AtCg00340 and AtCg00350 and AtCg00510 and AtCg00630 and AtCg01060 and ATAre_6_1G17160 and ATAre_6_1G36940 and ATAre_6_1G37840 and (ATAre_6_1G47150 or ATAre_6_3G25220) and ATAre_6_1G49680 and ATAre_6_2G45470 and (ATAre_6_1G12050 or ATAre_6_4G12980) and ATAre_6_4G19850 and ATAre_6_4G35910 and ATAre_6_5G62000) or (AtCg00340 and AtCg00350 and AtCg00510 and AtCg00630 and AtCg01060 and ATAre_6_1G17160 and ATAre_6_1G36940 and ATAre_6_1G37840 and ATAre_6_1G49680 and ATAre_6_2G45470 and (ATAre_6_1G47150 or ATAre_6_3G25220) and (ATAre_6_1G12050 or ATAre_6_4G12980) and ATAre_6_4G19850 and ATAre_6_4G35910 and ATAre_6_5G62000)

6. photosystem I (PSI_h), EC 1.97.1.12
   Oxidized ferredoxin + Photon + Reduced plastocyanin => Reduced ferredoxin + Oxidized plastocyanin  (chloroplast)
   Genes: (AtCg00340 and AtCg00350 and AtCg00510 and AtCg00630 and AtCg01060 and (ATAre_6_1G12050 or ATAre_6_4G12980) and ATAre_6_1G17160 and ATAre_6_1G36940 and ATAre_6_1G37840 and (ATAre_6_1G47150 or ATAre_6_3G25220) and ATAre_6_1G49680 and ATAre_6_2G20010 and ATAre_6_2G45470 and ATAre_6_4G19850 and ATAre_6_5G62000) or (AtCg00340 and AtCg00350 and AtCg00510 and AtCg00630 and AtCg01060 and (ATAre_6_1G12050 or ATAre_6_4G12980) and ATAre_6_1G17160 and ATAre_6_1G36940 and ATAre_6_1G37840 and ATAre_6_1G49680 and ATAre_6_2G20010 and ATAre_6_2G45470 and (ATAre_6_1G47150 or ATAre_6_3G25220) and ATAre_6_4G19850 and ATAre_6_5G62000) or (AtCg00340 and AtCg00350 and AtCg00510 and AtCg00630 and AtCg01060 and (ATAre_6_1G12050 or ATAre_6_4G12980) and ATAre_6_1G17160 and ATAre_6_1G36940 and ATAre_6_1G37840 and (ATAre_6_1G47150 or ATAre_6_3G25220) and ATAre_6_1G49680 and ATAre_6_2G45470 and ATAre_6_4G19850 and ATAre_6_4G35910 and ATAre_6_5G62000) or (AtCg00340 and AtCg00350 and AtCg00510 and AtCg00630 and AtCg01060 and ATAre_6_1G17160 and ATAre_6_1G36940 and ATAre_6_1G37840 and (ATAre_6_1G47150 or ATAre_6_3G25220) and ATAre_6_1G49680 and ATAre_6_2G20010 and ATAre_6_2G45470 and (ATAre_6_1G12050 or ATAre_6_4G12980) and ATAre_6_4G19850 and ATAre_6_5G62000) or (AtCg00340 and AtCg00350 and AtCg00510 and AtCg00630 and AtCg01060 and (ATAre_6_1G12050 or ATAre_6_4G12980) and ATAre_6_1G17160 and ATAre_6_1G36940 and ATAre_6_1G37840 and ATAre_6_1G49680 and ATAre_6_2G45470 and (ATAre_6_1G47150 or ATAre_6_3G25220) and ATAre_6_4G19850 and ATAre_6_4G35910 and ATAre_6_5G62000) or (AtCg00340 and AtCg00350 and AtCg00510 and AtCg00630 and AtCg01060 and ATAre_6_1G17160 and ATAre_6_1G36940 and ATAre_6_1G37840 and ATAre_6_1G49680 and ATAre_6_2G20010 and ATAre_6_2G45470 and (ATAre_6_1G47150 or ATAre_6_3G25220) and (ATAre_6_1G12050 or ATAre_6_4G12980) and ATAre_6_4G19850 and ATAre_6_5G62000) or (AtCg00340 and AtCg00350 and AtCg00510 and AtCg00630 and AtCg01060 and ATAre_6_1G17160 and ATAre_6_1G36940 and ATAre_6_1G37840 and (ATAre_6_1G47150 or ATAre_6_3G25220) and ATAre_6_1G49680 and ATAre_6_2G45470 and (ATAre_6_1G12050 or ATAre_6_4G12980) and ATAre_6_4G19850 and ATAre_6_4G35910 and ATAre_6_5G62000) or (AtCg00340 and AtCg00350 and AtCg00510 and AtCg00630 and AtCg01060 and ATAre_6_1G17160 and ATAre_6_1G36940 and ATAre_6_1G37840 and ATAre_6_1G49680 and ATAre_6_2G45470 and (ATAre_6_1G47150 or ATAre_6_3G25220) and (ATAre_6_1G12050 or ATAre_6_4G12980) and ATAre_6_4G19850 and ATAre_6_4G35910 and ATAre_6_5G62000)

7. rxn02280 (R03186), EC 1.11.1.11
   2 Monodehydroascorbate <=> Ascorbate + Dehydroascorbate  (chloroplast)
   Genes: ATAre_6_1G68980 or ATAre_6_4G16130

8. L-ascorbate peroxidase (R09540), EC 1.11.1.11
   Hydrogen peroxide + 2 Ascorbate => 2 H2O, water + 2 Monodehydroascorbate  (chloroplast)
   Genes: ATAre_6_1G68980 or ATAre_6_4G16130